Path2Models BMID000000141236: Cyanoamino acid metabolism
Organism: Streptococcus pyogenes serotype M5 (strain Manfredo)
8 reactions and 4 genes.
The model assigns no subsystems; reactions are grouped by the KEGG pathway of their KEGG reaction, so a group may be only a fragment of its pathway. Arrows are two-way because the pipeline did not curate directions.

1. 5,10-Methylenetetrahydrofolate:glycine hydroxymethyltransferase, EC 2.1.2.1
   (6R)-5,10-methylenetetrahydrofolate + H2O + glycine <-> L-serine + (6S)-5,6,7,8-tetrahydrofolate  (intracellular)
   Genes: SpyM50923

2. RXN-5341.c, EC 3.2.1.21
   H2O + linamarin <-> beta-D-glucose + 2-hydroxy-2-methylpropanenitrile  (intracellular)
   Genes: SpyM50542

3. RXN-9674.c, EC 3.2.1.21
   beta-D-glucose + (2R)-2-hydroxy-2-methylbutanenitrile <-> lotaustralin + H2O  (intracellular)
   Genes: SpyM50542

4. RXN-9588.c, EC 3.2.1.-, 3.2.1.21
   H2O + dhurrin <-> beta-D-glucose + (S)-4-hydroxymandelonitrile  (intracellular)
   Genes: SpyM50542

5. amygdalin beta-glucosidase, EC 3.2.1.117, 3.2.1.21
   H2O + (R)-amygdalin <-> (R)-prunasin + D-glucopyranose  (intracellular)
   Genes: SpyM50542

6. (R)-Prunasin beta-D-glucohydrolase, EC 3.2.1.118, 3.2.1.21
   H2O + (R)-prunasin <-> mandelonitrile + D-glucopyranose  (intracellular)
   Genes: SpyM50542

7. L-aspartate:ammonia ligase (AMP-forming), EC 6.3.1.1, 6.3.5.4
   H(+) + diphosphate(3-) + AMP + L-asparagine zwitterion <-> NH4(+) + ATP + L-aspartate(1-)  (intracellular)
   Genes: SpyM50584 or SpyM50329

8. L-Asparagine amidohydrolase, EC 3.5.1.1, 3.5.1.38, 3.5.5.4
   NH4(+) + L-aspartate(1-) <-> L-asparagine zwitterion + H2O  (intracellular)
   Genes: SpyM50329 or SpyM50584

Genes: SpyM50584, SpyM50329, SpyM50923, SpyM50542